output_orthofinder_from_UTI89 (PaulineGHG/aucomana): methanogenesis from acetate
Organism: an organism or community that the file does not name
3 reactions and 6 genes.

1. xanthine dehydrogenase iron-sulfur binding subunit
   carbon monoxide + H2O + 2 an oxidized ferredoxin [iron-sulfur] cluster <-> CO2 + 2 a reduced ferredoxin [iron-sulfur] cluster + 2 H+  (cytosol)
   Genes: (ECIAI1_0913) or (ECIAI1_2988)

2. acetate kinase
   ATP + acetate <-> ADP + acetyl phosphate  (cytosol)
   Genes: (ECIAI1_3264) or (ECIAI1_2371)

3. phosphate acetyltransferase
   phosphate + acetyl-CoA <-> acetyl phosphate + CoA  (cytosol)
   Genes: (ECIAI1_2506) or (ECIAI1_2372)

Genes: ECIAI1_0913, ECIAI1_2988, ECIAI1_3264, ECIAI1_2371, ECIAI1_2506, ECIAI1_2372